KBase model GCF_000009065.1: Valine, leucine and isoleucine degradation
Organism: Yersinia pestis CO92
7 reactions and 7 genes.
The model file names no subsystems; reactions are grouped by the subsystem or pathway that their identifiers have in BiGG, VMH, KEGG or MetaCyc, so a group may be only a fragment of its pathway.

1. (2S,3S)-3-hydroxy-2-methylbutanoyl-CoA:NAD+ oxidoreductase (rxn02933_c0), EC 1.1.1.178, 1.1.1.35
   NAD + 2-methyl-3-hydroxy-butyryl-CoA <=> NADH + H+ + 2-Methylacetoacetyl-CoA  (cytosol)
   Genes: fadJ and fadB
   KEGG R04203

2. acetyl-CoA:propanoyl-CoA 2-C-acetyltransferase (rxn00676_c0), EC 2.3.1.16, 2.3.1.9
   Acetyl-CoA + Propionyl-CoA <=> CoA + 2-Methylacetoacetyl-CoA  (cytosol)
   Genes: fadI and fadA
   KEGG R00927

3. L-Isoleucine:2-oxoglutarate aminotransferase (rxn01575_c0), EC 2.6.1.42
   2-Oxoglutarate + L-Isoleucine <=> L-Glutamate + 3MOP  (cytosol)
   Genes: YPO_RS20590
   KEGG R02199

4. L-Valine:2-oxoglutarate aminotransferase (rxn00903_c0), EC 2.6.1.42, 2.6.1.6
   2-Oxoglutarate + L-Valine <=> L-Glutamate + 3-Methyl-2-oxobutanoate  (cytosol)
   Genes: YPO_RS20590
   KEGG R01214

5. L-Leucine:2-oxoglutarate aminotransferase (rxn00806_c0), EC 2.6.1.42, 2.6.1.6, 2.6.1.67
   2-Oxoglutarate + L-Leucine <=> L-Glutamate + 4MOP  (cytosol)
   Genes: YPO_RS20590
   KEGG R01090

6. (S)-3-Hydroxyisobutyryl-CoA hydro-lyase (rxn02949_c0), EC 4.2.1.17
   H2O + Methacrylyl-CoA <=> (S)-3-Hydroxyisobutyryl-CoA  (cytosol)
   Genes: YPO_RS08280 and YPO_RS08285 and fadJ and fadB
   KEGG R04224

7. (2S,3S)-3-Hydroxy-2-methylbutanoyl-CoA hydro-liase (rxn02934_c0), EC 4.2.1.17
   2-methyl-3-hydroxy-butyryl-CoA <=> H2O + Tiglyl-CoA  (cytosol)
   Genes: YPO_RS08280 and YPO_RS08285 and fadJ and fadB
   KEGG R04204